A KEGG organism pathway
Organism: Pantoea phytobeneficialis (Prokaryotes > Bacteria > Enterobacteria > Pantoea)
Derived from the reference map by orthology, which does not show that the pathway is active here.

Reaction sequence 1
(1) ADP => dADP. dADP + Thioredoxin disulfide + H2O <=> Thioredoxin + ADP (R02017, EC 1.17.4.1). Catalysed by ribonucleoside-diphosphate reductase alpha chain: CTZ24_13380, CTZ24_15045; ribonucleoside-diphosphate reductase beta chain: nrdF (CTZ24_13375), CTZ24_15040.
(2) dADP <=> dATP. ATP + dADP <=> ADP + dATP (R01137, EC 2.7.4.6). Catalysed by nucleoside-diphosphate kinase: CTZ24_13920.
(3) New starting compound: GDP => dGDP. dGDP + Thioredoxin disulfide + H2O <=> GDP + Thioredoxin (R02019, EC 1.17.4.1). Catalysed by ribonucleoside-diphosphate reductase alpha chain: CTZ24_13380, CTZ24_15045; ribonucleoside-diphosphate reductase beta chain: nrdF, CTZ24_15040.
(4) dGDP <=> dGTP. ATP + dGDP <=> ADP + dGTP (R01857, EC 2.7.4.6). Catalysed by nucleoside-diphosphate kinase: CTZ24_13920.
(5) New starting compound: CDP => dCDP. dCDP + Thioredoxin disulfide + H2O <=> Thioredoxin + CDP (R02024, EC 1.17.4.1). Catalysed by ribonucleoside-diphosphate reductase alpha chain: CTZ24_13380, CTZ24_15045; ribonucleoside-diphosphate reductase beta chain: nrdF, CTZ24_15040.
(6) dCDP <=> dCTP. ATP + dCDP <=> ADP + dCTP (R02326, EC 2.7.4.6). Catalysed by nucleoside-diphosphate kinase: CTZ24_13920.
(7) New starting compound: UDP <=> dUDP. dUDP + Thioredoxin disulfide + H2O <=> Thioredoxin + UDP (R02018, EC 1.17.4.1). Catalysed by ribonucleoside-diphosphate reductase alpha chain: CTZ24_13380, CTZ24_15045; ribonucleoside-diphosphate reductase beta chain: nrdF, CTZ24_15040.
(8) dUDP <=> dUTP. ATP + dUDP <=> ADP + dUTP (R02331, EC 2.7.4.6). Catalysed by nucleoside-diphosphate kinase: CTZ24_13920.

Reaction sequence 2
(1) UDP <=> dUDP. Reaction R02018 (CTZ24_13380, CTZ24_15045, nrdF, CTZ24_15040), as in step 7 of reaction sequence 1.
(2) dUDP <=> dUTP. Reaction R02331 (CTZ24_13920), as in step 8 of reaction sequence 1.
(3) dUTP => dUMP. dUTP + H2O <=> dUMP + Diphosphate (R02100, EC 3.6.1.23). Catalysed by dUTP diphosphatase: CTZ24_19890.
(4) dUMP => dTMP. dUMP + 5,10-Methylenetetrahydrofolate <=> Dihydrofolate + dTMP (R02101, EC 2.1.1.45). Catalysed by thymidylate synthase: CTZ24_12820.
(5) dTMP => dTDP. ATP + dTMP <=> ADP + dTDP (R02094, EC 2.7.4.9). Catalysed by dTMP kinase: CTZ24_07955.
(6) dTDP <=> dTTP. ATP + dTDP <=> ADP + dTTP (R02093, EC 2.7.4.6). Catalysed by nucleoside-diphosphate kinase: CTZ24_13920.

Reaction sequence 3
(1) IMP => Xanthosine 5'-phosphate. IMP + NAD+ + H2O <=> Xanthosine 5'-phosphate + NADH + H+ (R01130, EC 1.1.1.205). Catalysed by IMP dehydrogenase: CTZ24_13990.
(2) Xanthosine 5'-phosphate => GMP. ATP + Xanthosine 5'-phosphate + Ammonia <=> AMP + Diphosphate + GMP (R01230, EC 6.3.5.2). Catalysed by GMP synthase (glutamine-hydrolysing): CTZ24_08340, CTZ24_13995. Alternatively: ATP + Xanthosine 5'-phosphate + L-Glutamine + H2O <=> AMP + Diphosphate + GMP + L-Glutamate (R01231, EC 6.3.5.2). Catalysed by GMP synthase (glutamine-hydrolysing): CTZ24_08340, CTZ24_13995.
(3) GMP <=> GDP. ATP + GMP <=> ADP + GDP (R00332, EC 2.7.4.8). Catalysed by guanylate kinase: CTZ24_19965.
(4) GDP <=> GTP. ATP + GDP <=> ADP + GTP (R00330, EC 2.7.4.6). Catalysed by nucleoside-diphosphate kinase: CTZ24_13920.

Reaction sequence 4
(1) UMP <=> UDP. ATP + UMP <=> ADP + UDP (R00158, EC 2.7.4.22). Catalysed by uridylate kinase: CTZ24_03890.
(2) UDP <=> UTP. ATP + UDP <=> ADP + UTP (R00156, EC 2.7.4.6). Catalysed by nucleoside-diphosphate kinase: CTZ24_13920.
(3) UTP => CTP. ATP + UTP + Ammonia <=> ADP + Orthophosphate + CTP (R00571, EC 6.3.4.2). Catalysed by CTP synthase: pyrG (CTZ24_13015), CTZ24_22110. Alternatively: ATP + UTP + L-Glutamine + H2O <=> ADP + Orthophosphate + CTP + L-Glutamate (R00573, EC 6.3.4.2). Catalysed by CTP synthase: pyrG, CTZ24_22110.
(4) CTP <=> CDP. ATP + CDP <=> ADP + CTP (R00570, EC 2.7.4.6). Catalysed by nucleoside-diphosphate kinase: CTZ24_13920.

Reaction sequence 5 (genes listed for only part of it)
(1) AMP => IMP. Reaction R00181. No gene is listed for this step.
(2) IMP => Inosine. IMP + H2O <=> Inosine + Orthophosphate (R01126, EC 3.1.3.5, 3.1.3.-). Catalysed by 5'-nucleotidase: CTZ24_05630; 5'/3'-nucleotidase: CTZ24_13105; 5'-nucleotidase / UDP-sugar diphosphatase: ushA (CTZ24_05120); GMP/IMP 5'-nucleotidase: CTZ24_18820.
(3) From the substrate of step 1: AMP => Adenosine. AMP + H2O <=> Adenosine + Orthophosphate (R00183, EC 3.1.3.5). Catalysed by 5'-nucleotidase: CTZ24_05630; 5'/3'-nucleotidase: CTZ24_13105; 5'-nucleotidase / UDP-sugar diphosphatase: ushA.
(4) Adenosine => Inosine. Adenosine + H2O <=> Inosine + Ammonia (R01560, EC 3.5.4.4). Catalysed by adenosine deaminase: CTZ24_09295; purine-nucleoside/S-methyl-5'-thioadenosine phosphorylase / adenosine deaminase: CTZ24_13290, CTZ24_17655.
(5) Inosine <=> Hypoxanthine. Inosine + Orthophosphate <=> Hypoxanthine + alpha-D-Ribose 1-phosphate (R01863, EC 2.4.2.1). Catalysed by purine-nucleoside phosphorylase: deoD (CTZ24_11925); purine-nucleoside/S-methyl-5'-thioadenosine phosphorylase / adenosine deaminase: CTZ24_13290, CTZ24_17655; purine/pyrimidine-nucleoside phosphorylase: CTZ24_04615.
(6) Hypoxanthine => Xanthine. Hypoxanthine + NAD+ + H2O <=> Xanthine + NADH + H+ (R01768, EC 1.17.1.4). Catalysed by xanthine dehydrogenase small subunit: xdhA (CTZ24_10275); xanthine dehydrogenase large subunit: xdhB (CTZ24_10270).
(7) Xanthine => Urate. Xanthine + NAD+ + H2O <=> Urate + NADH + H+ (R02103, EC 1.17.1.4). Catalysed by xanthine dehydrogenase small subunit: xdhA; xanthine dehydrogenase large subunit: xdhB.

Reaction sequence 6
(1) IMP => N6-(1,2-Dicarboxyethyl)-AMP. GTP + IMP + L-Aspartate <=> GDP + Orthophosphate + N6-(1,2-Dicarboxyethyl)-AMP (R01135, EC 6.3.4.4). Catalysed by adenylosuccinate synthase: CTZ24_18050.
(2) N6-(1,2-Dicarboxyethyl)-AMP => AMP. N6-(1,2-Dicarboxyethyl)-AMP <=> Fumarate + AMP (R01083, EC 4.3.2.2). Catalysed by adenylosuccinate lyase: CTZ24_08110.
(3) AMP <=> ADP. ATP + AMP <=> 2 ADP (R00127, EC 2.7.4.3). Catalysed by adenylate kinase: CTZ24_05095.
(4) ADP <=> ATP. ATP + NDP <=> ADP + Nucleoside triphosphate (R00331, EC 2.7.4.6). Catalysed by nucleoside-diphosphate kinase: CTZ24_13920.

Reaction sequence 7
(1) GMP => Guanosine. GMP + H2O <=> Guanosine + Orthophosphate (R01227, EC 3.1.3.5, 3.1.3.-). Catalysed by 5'-nucleotidase: CTZ24_05630; 5'/3'-nucleotidase: CTZ24_13105; 5'-nucleotidase / UDP-sugar diphosphatase: ushA; GMP/IMP 5'-nucleotidase: CTZ24_18820.
(2) Guanosine <=> Guanine. Guanosine + Orthophosphate <=> Guanine + alpha-D-Ribose 1-phosphate (R02147, EC 2.4.2.1). Catalysed by purine-nucleoside phosphorylase: deoD; purine-nucleoside/S-methyl-5'-thioadenosine phosphorylase / adenosine deaminase: CTZ24_13290, CTZ24_17655; purine/pyrimidine-nucleoside phosphorylase: CTZ24_04615.
(3) Guanine => Xanthine. Guanine + H2O <=> Xanthine + Ammonia (R01676, EC 3.5.4.3). Catalysed by guanine deaminase: guaD (CTZ24_10280).
(4) Xanthine => Urate. Reaction R02103 (xdhA, xdhB), as in step 7 of reaction sequence 5.

Further reactions
  AMP => Adenine. AMP + H2O <=> Adenine + D-Ribose 5-phosphate (R00182, EC 3.2.2.4). Catalysed by AMP nucleosidase: CTZ24_16450; pyrimidine/purine-5'-nucleotide nucleosidase: CTZ24_12930.
  Adenine <=> AMP. AMP + Diphosphate <=> Adenine + 5-Phospho-alpha-D-ribose 1-diphosphate (R00190, EC 2.4.2.7). Catalysed by adenine phosphoribosyltransferase: CTZ24_05055.
  Hypoxanthine => IMP. IMP + Diphosphate <=> Hypoxanthine + 5-Phospho-alpha-D-ribose 1-diphosphate (R01132, EC 2.4.2.8). Catalysed by hypoxanthine phosphoribosyltransferase: CTZ24_03720.
  GMP => IMP. IMP + Ammonia + NADP+ <=> GMP + NADPH + H+ (R01134, EC 1.7.1.7). Catalysed by GMP reductase: CTZ24_03550.
  dGTP => Deoxyguanosine. dGTP + H2O <=> Deoxyguanosine + Triphosphate (R01856, EC 3.1.5.1). Catalysed by dGTPase: CTZ24_03840.
  dGMP => Deoxyguanosine. dGMP + H2O <=> Deoxyguanosine + Orthophosphate (R01968, EC 3.1.3.5, 3.1.3.89). Catalysed by 5'-nucleotidase: CTZ24_05630; 5'/3'-nucleotidase: CTZ24_13105; 5'-deoxynucleotidase: CTZ24_14925; 5'-nucleotidase / UDP-sugar diphosphatase: ushA.
  Deoxyguanosine <=> Guanine. Deoxyguanosine + Orthophosphate <=> Guanine + 2-Deoxy-D-ribose 1-phosphate (R01969, EC 2.4.2.1). Catalysed by purine-nucleoside phosphorylase: deoD.
  Guanine => GMP. GMP + Diphosphate <=> Guanine + 5-Phospho-alpha-D-ribose 1-diphosphate (R01229, EC 2.4.2.22, 2.4.2.8). Catalysed by hypoxanthine phosphoribosyltransferase: CTZ24_03720; xanthine phosphoribosyltransferase: CTZ24_04265.
  dGMP <=> dGDP. ATP + dGMP <=> ADP + dGDP (R02090, EC 2.7.4.8). Catalysed by guanylate kinase: CTZ24_19965.
  CMP => Cytosine. CMP + H2O <=> Cytosine + D-Ribose 5-phosphate (R00510, EC 3.2.2.10). Catalysed by pyrimidine/purine-5'-nucleotide nucleosidase: CTZ24_12930.
  Cytosine => Uracil. Cytosine + H2O <=> Uracil + Ammonia (R00974, EC 3.5.4.1). Catalysed by cytosine/creatinine deaminase: CTZ24_02160, CTZ24_05315, CTZ24_18720.
  Uracil => UMP. UMP + Diphosphate <=> Uracil + 5-Phospho-alpha-D-ribose 1-diphosphate (R00966, EC 2.4.2.9). Catalysed by uracil phosphoribosyltransferase: CTZ24_14095.
  UMP => Uridine. UMP + H2O <=> Uridine + Orthophosphate (R00963, EC 3.1.3.5, 3.1.3.-). Catalysed by 5'-nucleotidase: CTZ24_05630; 5'/3'-nucleotidase: CTZ24_13105; pyrimidine 5'-nucleotidase: CTZ24_03070; 5'-nucleotidase / UDP-sugar diphosphatase: ushA.
  Uridine => UMP. ATP + Uridine <=> ADP + UMP (R00964, EC 2.7.1.48). Catalysed by uridine kinase: CTZ24_15590.
  UMP => Uracil. UMP + H2O <=> Uracil + D-Ribose 5-phosphate (R12955, EC 3.2.2.10). Catalysed by pyrimidine/purine-5'-nucleotide nucleosidase: CTZ24_12930.
  Uridine => UMP. GTP + Uridine <=> GDP + UMP (R00968, EC 2.7.1.48). Catalysed by uridine kinase: CTZ24_15590.
  Uridine <=> Uracil. Uridine + Orthophosphate <=> Uracil + alpha-D-Ribose 1-phosphate (R01876, EC 2.4.2.2, 2.4.2.3). Catalysed by uridine phosphorylase: CTZ24_00965; purine/pyrimidine-nucleoside phosphorylase: CTZ24_04615.
  CMP => Cytidine. CMP + H2O <=> Cytidine + Orthophosphate (R00511, EC 3.1.3.5, 3.1.3.-). Catalysed by 5'-nucleotidase: CTZ24_05630; 5'/3'-nucleotidase: CTZ24_13105; pyrimidine 5'-nucleotidase: CTZ24_03070; 5'-nucleotidase / UDP-sugar diphosphatase: ushA.
  Cytidine => CMP. ATP + Cytidine <=> ADP + CMP (R00513, EC 2.7.1.48). Catalysed by uridine kinase: CTZ24_15590.
  CMP <=> CDP. ATP + CMP <=> ADP + CDP (R00512, EC 2.7.4.25). Catalysed by CMP/dCMP kinase: CTZ24_06835.
  Cytidine => CMP. GTP + Cytidine <=> GDP + CMP (R00517, EC 2.7.1.48). Catalysed by uridine kinase: CTZ24_15590.
  Cytidine => Uridine. Cytidine + H2O <=> Uridine + Ammonia (R01878, EC 3.5.4.5). Catalysed by cytidine deaminase: CTZ24_15410.
  Cytidine <=> Cytosine. Cytidine + Orthophosphate <=> Cytosine + alpha-D-Ribose 1-phosphate (R02296, EC 2.4.2.2). Catalysed by purine/pyrimidine-nucleoside phosphorylase: CTZ24_04615.
  dUMP => dUDP. ATP + dUMP <=> ADP + dUDP (R02098, EC 2.7.4.9). Catalysed by dTMP kinase: CTZ24_07955.
  dUMP => Deoxyuridine. dUMP + H2O <=> Deoxyuridine + Orthophosphate (R02102, EC 3.1.3.5, 3.1.3.89, 3.1.3.-). Catalysed by 5'-nucleotidase: CTZ24_05630; 5'/3'-nucleotidase: CTZ24_13105; 5'-deoxynucleotidase: CTZ24_14925; pyrimidine 5'-nucleotidase: CTZ24_03070; 5'-nucleotidase / UDP-sugar diphosphatase: ushA.
  Deoxyuridine => dUMP. ATP + Deoxyuridine <=> ADP + dUMP (R02099, EC 2.7.1.21). Catalysed by thymidine kinase: CTZ24_11050.
  dCMP => Deoxycytidine. dCMP + H2O <=> Deoxycytidine + Orthophosphate (R01664, EC 3.1.3.5, 3.1.3.89, 3.1.3.-). Catalysed by 5'-nucleotidase: CTZ24_05630; 5'/3'-nucleotidase: CTZ24_13105; 5'-deoxynucleotidase: CTZ24_14925; pyrimidine 5'-nucleotidase: CTZ24_03070; 5'-nucleotidase / UDP-sugar diphosphatase: ushA.
  dCMP <=> dCDP. ATP + dCMP <=> ADP + dCDP (R01665, EC 2.7.4.25). Catalysed by CMP/dCMP kinase: CTZ24_06835.
  Deoxycytidine => Deoxyuridine. Deoxycytidine + H2O <=> Deoxyuridine + Ammonia (R02485, EC 3.5.4.5). Catalysed by cytidine deaminase: CTZ24_15410.
  dCTP => dUTP. dCTP + H2O <=> dUTP + Ammonia (R02325, EC 3.5.4.13). Catalysed by dCTP deaminase: CTZ24_15595.
  dTMP => Thymidine. dTMP + H2O <=> Thymidine + Orthophosphate (R01569, EC 3.1.3.5, 3.1.3.89, 3.1.3.-). Catalysed by 5'-nucleotidase: CTZ24_05630; 5'/3'-nucleotidase: CTZ24_13105; 5'-deoxynucleotidase: CTZ24_14925; pyrimidine 5'-nucleotidase: CTZ24_03070; 5'-nucleotidase / UDP-sugar diphosphatase: ushA.
  Thymidine => dTMP. ATP + Thymidine <=> ADP + dTMP (R01567, EC 2.7.1.21). Catalysed by thymidine kinase: CTZ24_11050.
  dTMP => Thymine. dTMP + H2O <=> Thymine + 2-Deoxy-D-ribose 1-phosphate (R12956, EC 3.2.2.10). Catalysed by pyrimidine/purine-5'-nucleotide nucleosidase: CTZ24_12930.
  Thymidine <=> Thymine. Thymidine + Orthophosphate <=> Thymine + 2-Deoxy-D-ribose 1-phosphate (R01570, EC 2.4.2.2, 2.4.2.4). Catalysed by thymidine phosphorylase: deoA (CTZ24_11915); purine/pyrimidine-nucleoside phosphorylase: CTZ24_04615.
  dTTP => dTMP. dTTP + H2O <=> dTMP + Diphosphate (R11323, EC 3.6.1.9, 3.6.1.-). Catalysed by nucleoside triphosphate diphosphatase: CTZ24_13010; nucleoside triphosphate pyrophosphatase: CTZ24_18210.
  Inosine <=> IMP. ATP + Inosine <=> ADP + IMP (R01131, EC 2.7.1.73). Catalysed by inosine kinase: CTZ24_05105.
  Adenosine <=> Adenine. Adenosine + Orthophosphate <=> Adenine + alpha-D-Ribose 1-phosphate (R01561, EC 2.4.2.1). Catalysed by purine-nucleoside phosphorylase: deoD; purine-nucleoside/S-methyl-5'-thioadenosine phosphorylase / adenosine deaminase: CTZ24_13290, CTZ24_17655; purine/pyrimidine-nucleoside phosphorylase: CTZ24_04615.
  Xanthine => Xanthosine 5'-phosphate. Xanthosine 5'-phosphate + Diphosphate <=> Xanthine + 5-Phospho-alpha-D-ribose 1-diphosphate (R02142, EC 2.4.2.22, 2.4.2.8). Catalysed by hypoxanthine phosphoribosyltransferase: CTZ24_03720; xanthine phosphoribosyltransferase: CTZ24_04265.
  Xanthosine 5'-phosphate => Xanthosine. Xanthosine 5'-phosphate + H2O <=> Xanthosine + Orthophosphate (R02719, EC 3.1.3.5). Catalysed by 5'-nucleotidase: CTZ24_05630; 5'/3'-nucleotidase: CTZ24_13105; 5'-nucleotidase / UDP-sugar diphosphatase: ushA.
  Xanthosine <=> Xanthine. Xanthosine + Orthophosphate <=> Xanthine + alpha-D-Ribose 1-phosphate (R02297, EC 2.4.2.1). Catalysed by purine-nucleoside phosphorylase: deoD; purine/pyrimidine-nucleoside phosphorylase: CTZ24_04615.
  ATP => AMP. ATP + H2O <=> AMP + Diphosphate (R00087, EC 3.6.1.9). Catalysed by nucleoside triphosphate diphosphatase: CTZ24_13010.
  ATP => dATP. ATP + Formate <=> dATP + CO2 + H2O (R11634, EC 1.1.98.6). Catalysed by ribonucleoside-triphosphate reductase (formate): CTZ24_02725.
  GTP => GMP. GTP + H2O <=> GMP + Diphosphate (R00426, EC 3.6.1.9). Catalysed by nucleoside triphosphate diphosphatase: CTZ24_13010.
  GTP => dGTP. GTP + Formate <=> dGTP + CO2 + H2O (R11633, EC 1.1.98.6). Catalysed by ribonucleoside-triphosphate reductase (formate): CTZ24_02725.
  UTP => UMP. UTP + H2O <=> UMP + Diphosphate (R00662, EC 3.6.1.9, 3.6.1.-). Catalysed by nucleoside triphosphate diphosphatase: CTZ24_13010; nucleoside triphosphate pyrophosphatase: CTZ24_18210; UTP pyrophosphatase: CTZ24_17690.
  UTP => dUTP. UTP + Formate <=> dUTP + CO2 + H2O (R11635, EC 1.1.98.6). Catalysed by ribonucleoside-triphosphate reductase (formate): CTZ24_02725.
  CTP => CMP. CTP + H2O <=> CMP + Diphosphate (R00515, EC 3.6.1.9, 3.6.1.-). Catalysed by nucleoside triphosphate diphosphatase: CTZ24_13010; nucleoside triphosphate pyrophosphatase: CTZ24_18210.
  CTP => dCTP. CTP + Formate <=> dCTP + CO2 + H2O (R11636, EC 1.1.98.6). Catalysed by ribonucleoside-triphosphate reductase (formate): CTZ24_02725.
  Guanosine <=> GMP. ATP + Guanosine <=> ADP + GMP (R01228, EC 2.7.1.73). Catalysed by inosine kinase: CTZ24_05105.
  XTP => Xanthosine 5'-phosphate. XTP + H2O <=> Xanthosine 5'-phosphate + Diphosphate (R02720, EC 3.6.1.66). Catalysed by XTP/dITP diphosphohydrolase: CTZ24_12315, CTZ24_22370.
  dIDP <=> dITP. ATP + dIDP <=> ADP + dITP (R03530, EC 2.7.4.6). Catalysed by nucleoside-diphosphate kinase: CTZ24_13920.
  dITP => 2'-Deoxyinosine 5'-phosphate. dITP + H2O <=> 2'-Deoxyinosine 5'-phosphate + Diphosphate (R03531, EC 3.6.1.66). Catalysed by XTP/dITP diphosphohydrolase: CTZ24_12315, CTZ24_22370.
  2'-Deoxyinosine 5'-phosphate => Deoxyinosine. 2'-Deoxyinosine 5'-phosphate + H2O <=> Deoxyinosine + Orthophosphate (R12958, EC 3.1.3.5, 3.1.3.89). Catalysed by 5'-nucleotidase: CTZ24_05630; 5'/3'-nucleotidase: CTZ24_13105; 5'-deoxynucleotidase: CTZ24_14925; 5'-nucleotidase / UDP-sugar diphosphatase: ushA.
  Deoxyinosine <=> Hypoxanthine. Deoxyinosine + Orthophosphate <=> Hypoxanthine + 2-Deoxy-D-ribose 1-phosphate (R02748, EC 2.4.2.1). Catalysed by purine-nucleoside phosphorylase: deoD.
  XTP => XDP. XTP + H2O <=> XDP + Orthophosphate (R12589, EC 3.6.1.73). Catalysed by inosine/xanthosine triphosphatase: yjjX (CTZ24_03175).
  ITP => IDP. ITP + H2O <=> IDP + Orthophosphate (R00719, EC 3.6.1.73). Catalysed by inosine/xanthosine triphosphatase: yjjX.
  IDP <=> ITP. ATP + IDP <=> ADP + ITP (R00722, EC 2.7.4.6). Catalysed by nucleoside-diphosphate kinase: CTZ24_13920.
  dAMP <=> dADP. ATP + dAMP <=> ADP + dADP (R01547, EC 2.7.4.3). Catalysed by adenylate kinase: CTZ24_05095.
  dAMP => Deoxyadenosine. dAMP + H2O <=> Deoxyadenosine + Orthophosphate (R02088, EC 3.1.3.5, 3.1.3.89). Catalysed by 5'-nucleotidase: CTZ24_05630; 5'/3'-nucleotidase: CTZ24_13105; 5'-deoxynucleotidase: CTZ24_14925; 5'-nucleotidase / UDP-sugar diphosphatase: ushA.
  Deoxyadenosine => Deoxyinosine. Deoxyadenosine + H2O <=> Deoxyinosine + Ammonia (R02556, EC 3.5.4.4). Catalysed by adenosine deaminase: CTZ24_09295.
  Deoxyadenosine <=> Adenine. Deoxyadenosine + Orthophosphate <=> Adenine + 2-Deoxy-D-ribose 1-phosphate (R02557, EC 2.4.2.1). Catalysed by purine-nucleoside phosphorylase: deoD.

This pathway is Nucleotide metabolism - Pantoea phytobeneficialis.
KEGG pathway ppho01232
Class: Pathway map

Modules complete in this genome
  Adenine ribonucleotide biosynthesis, IMP => ADP,ATP (M00049)
  Guanine ribonucleotide biosynthesis, IMP => GDP,GTP (M00050)
  Pyrimidine ribonucleotide biosynthesis, UMP => UDP/UTP,CDP/CTP (M00052)
  Deoxyribonucleotide biosynthesis, ADP/GDP/CDP/UDP => dATP/dGTP/dCTP/dUTP (M00053)
  Pyrimidine deoxyribonucleotide biosynthesis, UDP => dTTP (M00938)
  Guanine ribonucleotide degradation, GMP => Urate (M00959)
  Adenine ribonucleotide degradation, AMP => Urate (M00958)
